xanthohumol biosynthesis in Phenylobacterium zucineum
Subsystem of Phenylobacterium-zucineum (paromita98/RECONSTRUCTION-OF-GENOME-SCALE-METABOLIC-MODEL), a genome-scale metabolic model of Phenylobacterium zucineum. It holds 6 reactions and 9 genes.

reaction | equation | compartment | EC | gene rule | PMID
4-Coumarate:CoA ligase (AMP-forming) | ATP + CoA + 4-Coumarate -> H+ + AMP + PPi + 4-Coumaroyl-CoA | cytosol | 6.2.1.12 | NC_011144_1_1290457_1292223 or NC_011144_1_2892896_2891127 or NC_011144_1_2937175_2938998 or NC_011144_1_604156_602423 | -
Caffeate:CoA ligase (AMP-forming) | ATP + CoA + Caffeate -> H+ + AMP + PPi + Caffeoyl-CoA | cytosol | 6.2.1.12 | NC_011144_1_1290457_1292223 or NC_011144_1_2892896_2891127 or NC_011144_1_2937175_2938998 or NC_011144_1_604156_602423 | -
Ferulate:CoA ligase (AMP-forming) | ATP + CoA + Ferulate -> H+ + AMP + PPi + Feruloyl-CoA | cytosol | 6.2.1.12 | NC_011144_1_1290457_1292223 or NC_011144_1_1326487_1327887 or NC_011144_1_1526219_1527736 or NC_011144_1_2136872_2138410 or NC_011144_1_2881995_2880433 or NC_011144_1_2892896_2891127 or NC_011144_1_2937175_2938998 or NC_011144_1_3738622_3737087 or NC_011144_1_604156_602423 | -
Sinapate:CoA ligase (AMP-forming) | ATP + CoA + Sinapate -> H+ + AMP + PPi + Sinapoyl-CoA | cytosol | 6.2.1.12 | NC_011144_1_1290457_1292223 or NC_011144_1_2892896_2891127 or NC_011144_1_2937175_2938998 or NC_011144_1_604156_602423 | -
trans-Cinnamate:CoA ligase (AMP-forming) | ATP + CoA + (E)-Cinnamate -> H+ + AMP + PPi + Cinnamoyl-CoA | cytosol | 6.2.1.12 | NC_011144_1_1290457_1292223 or NC_011144_1_2892896_2891127 or NC_011144_1_2937175_2938998 or NC_011144_1_604156_602423 | -
4-coumarate:CoA ligase (AMP-forming) | ATP + CoA + 5-Hydroxyferulate -> AMP + PPi + 5-Hydroxyferuloyl-CoA | cytosol | 6.2.1.12 | NC_011144_1_1290457_1292223 or NC_011144_1_2892896_2891127 or NC_011144_1_2937175_2938998 or NC_011144_1_604156_602423 | -

Genes: NC_011144_1_1290457_1292223, NC_011144_1_2892896_2891127, NC_011144_1_2937175_2938998, NC_011144_1_604156_602423, NC_011144_1_1326487_1327887, NC_011144_1_1526219_1527736, NC_011144_1_2136872_2138410, NC_011144_1_2881995_2880433, NC_011144_1_3738622_3737087